Riboflavin metabolism in Gardnerella vaginalis JCP8108
Subsystem of 1261066.4 (emmamglass/bacterialvaginosis_interactions), a genome-scale metabolic model of Gardnerella vaginalis JCP8108. It holds 4 reactions and 3 genes.
The model file names no subsystems; reactions are grouped by the subsystem or pathway that their identifiers have in BiGG, VMH, KEGG or MetaCyc, so a group may be only a fragment of its pathway.
Gene identifiers with a prefix, such as sbr:SY1_23010, appear to be sequence matches in KEGG and can belong to other species.

1. ATP:riboflavin 5'-phosphotransferase (rxn32424_c), EC 2.7.1.26
   Riboflavin + ATP ⇌ FMN + ADP  (cytosol)
   Genes: sbr:SY1_23010 or gvg:HMPREF0421_20346

2. ATP:FMN adenylyltransferase (rxn33129_c), EC 2.7.7.2
   ATP + FMN → FAD + PPi  (cytosol)
   Genes: sbr:SY1_23010 or gvg:HMPREF0421_20346

3. 5-amino-6-(5-phosphoribitylamino)uracil phosphatase (rxn31834_c), EC 3.1.3.-, 3.1.3.104
   5-Amino-6--5-phosphoribitylaminouracil + H2O → 4--1-D-Ribitylamino-5-aminouracil + Phosphate  (cytosol)
   Genes: clt:CM240_0372

4. FAD nucleotidohydrolase (rxn00121_c), EC 3.6.1.18, 3.6.1.9
   FAD + H2O → FMN + AMP + 2 H+  (cytosol)

Genes: sbr:SY1_23010, gvg:HMPREF0421_20346, clt:CM240_0372